Pathway: Oxidative phosphorylation - Corynebacterium pseudotuberculosis 48252
KEGG pathway cpse00190
Organism: Corynebacterium pseudotuberculosis 48252 (Prokaryotes > Bacteria > Actinomycetota > Corynebacterium)
Derived from the reference map by orthology, which does not show that the pathway is active here.
Class: Metabolism > Energy metabolism

Reactions:
Succinate + Quinone => Fumarate + Hydroquinone. Quinone + Succinate <=> Hydroquinone + Fumarate (R02164, EC 1.3.5.1). Catalysed by succinate dehydrogenase flavoprotein subunit: CPTA_00774; succinate dehydrogenase iron-sulfur subunit: CPTA_00775; succinate dehydrogenase cytochrome b subunit: CPTA_00773.

Other genes on the map:
CPTA_00080: Cytochrome d ubiquinol oxidase subunit I [K00425; EC 7.1.1.7]
CPTA_00081: Cytochrome d ubiquinol oxidase subunit II [K00426; EC 7.1.1.7]
CPTA_00178: Inorganic pyrophosphatase [K01507; EC 3.6.1.1]
CPTA_01400: F-type H+-transporting ATPase subunit a [K02108]
CPTA_01402: F-type H+-transporting ATPase subunit b [K02109]
CPTA_01401: F-type H+-transporting ATPase subunit c [K02110]
CPTA_01404: ATP synthase alpha chain [K02111; EC 7.1.2.2, 7.2.2.1]
CPTA_01406: ATP synthase beta chain [K02112; EC 7.1.2.2, 7.2.2.1]
CPTA_01403: F-type H+-transporting ATPase subunit delta [K02113]
CPTA_01407: F-type H+-transporting ATPase subunit epsilon [K02114]
CPTA_01405: F-type H+-transporting ATPase subunit gamma [K02115]
CPTA_01670: Heme O synthase, protoheme IX farnesyltransferase COX10-CtaB [K02257; EC 2.5.1.141]
CPTA_01669: Cytochrome oxidase assembly protein [K02259; EC 1.17.99.9]
CPTA_00041: Cytochrome c oxidase polypeptide I [K02274; EC 7.1.1.9]
CPTA_02012: Cytochrome c oxidase polypeptide II [K02275; EC 7.1.1.9]
CPTA_02010: Cytochrome c oxidase polypeptide III [K02276; EC 7.1.1.9]
CPTA_01580: NADH dehydrogenase [K03885; EC 1.6.5.9]
CPTA_02009: ubiquinol cytochrome C oxidoreductase, cytochrome C1 subunit [K03889; EC 7.1.1.8]
CPTA_02008: Ubiquinol-cytochrome C reductase iron-sulfur subunit [K03890; EC 7.1.1.8]
CPTA_02007: Ubiquinol--cytochrome c reductase, cytochrome B subunit [K03891; EC 7.1.1.8]
CPTA_00185: Polyphosphate kinase 2 [K22468; EC 2.7.4.34]
CPTA_01237: hypothetical protein [K22468; EC 2.7.4.34]
CPTA_02011: putative cytochrome c oxidase polypeptide 4 [K27109; EC 7.1.1.9]

Modules complete in this genome:
Cytochrome bc1 complex respiratory unit (M00151)
Cytochrome c oxidase, prokaryotes (M00155)
F-type ATPase, prokaryotes and chloroplasts (M00157)
